# Cardiolipin Biosynthesis CL(12:0/a-15:0/18:2(9Z,11Z)/21:0) (SMP0619025)

Organism: Rattus norvegicus
Category: Metabolite Pathway / Metabolic
Propagated by homology from SMP0192151

## Summary
Cardiolipin (CL) is an important component of the inner mitochondrial membrane where it constitutes about 20% of the total lipid composition. It is essential for the optimal function of numerous enzymes that are involved in mitochondrial energy metabolism (Wikipedia). Cardiolipin biosynthesis occurs mainly in the mitochondria, but there also exists an alternative synthesis route for CDP-diacylglycerol that takes place in the endoplasmic reticulum. This second route may supplement this pathway. All membrane-localized enzymes are coloured dark green in the image. First, dihydroxyacetone phosphate (or glycerone phosphate) from glycolysis is used by the cytosolic enzyme glycerol-3-phosphate dehydrogenase [NAD(+)] to synthesize sn-glycerol 3-phosphate. Second, the mitochondrial outer membrane enzyme glycerol-3-phosphate acyltransferase esterifies an acyl-group to the sn-1 position of sn-glycerol 3-phosphate to form 1-acyl-sn-glycerol 3-phosphate (lysophosphatidic acid or LPA). Third, the enzyme 1-acyl-sn-glycerol-3-phosphate acyltransferase converts LPA into phosphatidic acid (PA or 1,2-diacyl-sn-glycerol 3-phosphate) by esterifying an acyl-group to the sn-2 position of the glycerol backbone. PA is then transferred to the inner mitochondrial membrane to continue cardiolipin synthesis. Fourth, magnesium-dependent phosphatidate cytidylyltransferase catalyzes the conversion of PA into CDP-diacylglycerol. Fifth, CDP-diacylglycerol--glycerol-3-phosphate 3-phosphatidyltransferase synthesizes phosphatidylglycerophosphate (PGP). Sixth, phosphatidylglycerophosphatase and protein-tyrosine phosphatase dephosphorylates PGP to form phosphatidylglycerol (PG). Last, cardiolipin synthase catalyzes the synthesis of cardiolipin by transferring a phosphatidyl group from a second CDP-diacylglycerol to PG. It requires a divalent metal cation cofactor.

## References
PMID 15057822, PMID 22673903, PMID 15489334, PMID 15632090